One subsystem of Prevotella_SEED_model (itsamit/BovineGut), a genome-scale metabolic model of an organism or community that the file does not name: 9 reactions and 5 genes.
The model file names no subsystems; reactions are grouped by the subsystem or pathway that their identifiers have in BiGG, VMH, KEGG or MetaCyc, so a group may be only a fragment of its pathway.

1. D-erythrose 4-phosphate:NAD+ oxidoreductase, EC 1.2.1.72
   H2O + NAD + D-Erythrose4-phosphate => NADH + 2 H+ + 4-Phosphoerythronate  (cytosol_0)
   Genes: fig|6666666.670881.peg.1764

2. NAD-dependent threonine 4-phosphate dehydrogenase, EC 1.1.1.262
   NAD + 4-(Phosphonooxy)-threonine <=> NADH + H+ + 2-Amino-3-oxo-4-phosphonooxybutyrate  (cytosol_0)
   Genes: fig|6666666.670881.peg.1644 or fig|6666666.670881.peg.1644

3. rxn05116
   H+ + 2-Amino-3-oxo-4-phosphonooxybutyrate => CO2 + 3-Amino-2-oxopropyl phosphate  (cytosol_0)
   Genes: fig|6666666.670881.peg.1644

4. ATP:pyridoxal 5'-phosphotransferase, EC 2.7.1.35
   ATP + Pyridoxal <=> ADP + Pyridoxal phosphate + H+  (cytosol_0)
   Genes: fig|6666666.670881.peg.2780

5. O-Phospho-4-hydroxy-L-threonine phospho-lyase (adding water), EC 4.2.3.1
   H2O + 4-(Phosphonooxy)-threonine => Phosphate + 4-Hydroxy-L-threonine  (cytosol_0)
   Genes: fig|6666666.670881.peg.1073

6. ATP pyridoxine 5 phosphotransferase, EC 2.7.1.-, 2.7.1.35
   ATP + Pyridoxol <=> ADP + H+ + Pyridoxine phosphate  (cytosol_0)
   Genes: fig|6666666.670881.peg.2780

7. ATP:pyridoxal 5'-phosphotransferase, EC 2.7.1.35
   ATP + PM <=> ADP + H+ + Pyridoxamine phosphate  (cytosol_0)
   Genes: fig|6666666.670881.peg.2780

8. O-Phospho-4-hydroxy-L-threonine:2-oxoglutarate aminotransferase, EC 2.6.1.52
   2-Oxoglutarate + 4-(Phosphonooxy)-threonine <=> L-Glutamate + 2-Oxo-3-hydroxy-4-phosphobutanoate  (cytosol_0)
   Genes: fig|6666666.670881.peg.1092

9. Pyridoxal 5 phosphate synthase
   L-Glutamine + Glyceraldehyde3-phosphate + D-Ribulose5-phosphate => 3 H2O + Phosphate + L-Glutamate + Pyridoxal phosphate + H+  (cytosol_0)
   Genes: unknown gene

Genes: fig|6666666.670881.peg.1764, fig|6666666.670881.peg.1644, fig|6666666.670881.peg.2780, fig|6666666.670881.peg.1073, fig|6666666.670881.peg.1092

Subsystem: Vitamin B6 metabolism